One subsystem of Path2Models BMID000000140472, a genome-scale metabolic model of Staphylococcus aureus (strain USA300 / TCH1516): 2 reactions and 4 genes.
The model assigns no subsystems; reactions are grouped by the KEGG pathway of their KEGG reaction, so a group may be only a fragment of its pathway. Arrows are two-way because the pipeline did not curate directions.

1. L-cysteine:[ThiI] sulfurtransferase, EC 2.8.1.7
   L-cysteine zwitterion + [Enzyme]-cysteine <=> L-alanine zwitterion + [Enzyme]-S-sulfanylcysteine  (intracellular)
   Genes: USA300HOU_0873 or USA300HOU_1622 or USA300HOU_1703

2. R07461
   [Enzyme]-S-sulfanylcysteine + C15813 <=> C15814  (intracellular)
   Genes: USA300HOU_1702

Genes: USA300HOU_1702, USA300HOU_0873, USA300HOU_1622, USA300HOU_1703

Subsystem: Thiamine metabolism